Cardiolipin Biosynthesis CL(18:0/22:5(4Z,7Z,10Z,13Z,16Z)/20:3(11Z,14Z,17Z)/20:5(5Z,8Z,11Z,14Z,17Z)) (SMP0290862)

Organism: Mus musculus
Category: Metabolite Pathway / Metabolic

Description:
Cardiolipin (CL) is an important component of the inner mitochondrial membrane where it constitutes about 20% of the total lipid composition. It is essential for the optimal function of numerous enzymes that are involved in mitochondrial energy metabolism (Wikipedia). Cardiolipin biosynthesis occurs mainly in the mitochondria, but there also exists an alternative synthesis route for CDP-diacylglycerol that takes place in the endoplasmic reticulum. This second route may supplement this pathway. All membrane-localized enzymes are coloured dark green in the image. First, dihydroxyacetone phosphate (or glycerone phosphate) from glycolysis is used by the cytosolic enzyme glycerol-3-phosphate dehydrogenase [NAD(+)] to synthesize sn-glycerol 3-phosphate. Second, the mitochondrial outer membrane enzyme glycerol-3-phosphate acyltransferase esterifies an acyl-group to the sn-1 position of sn-glycerol 3-phosphate to form 1-acyl-sn-glycerol 3-phosphate (lysophosphatidic acid or LPA). Third, the enzyme 1-acyl-sn-glycerol-3-phosphate acyltransferase converts LPA into phosphatidic acid (PA or 1,2-diacyl-sn-glycerol 3-phosphate) by esterifying an acyl-group to the sn-2 position of the glycerol backbone. PA is then transferred to the inner mitochondrial membrane to continue cardiolipin synthesis. Fourth, magnesium-dependent phosphatidate cytidylyltransferase catalyzes the conversion of PA into CDP-diacylglycerol. Fifth, CDP-diacylglycerol--glycerol-3-phosphate 3-phosphatidyltransferase synthesizes phosphatidylglycerophosphate (PGP). Sixth, phosphatidylglycerophosphatase and protein-tyrosine phosphatase dephosphorylates PGP to form phosphatidylglycerol (PG). Last, cardiolipin synthase catalyzes the synthesis of cardiolipin by transferring a phosphatidyl group from a second CDP-diacylglycerol to PG. It requires a divalent metal cation cofactor.

Reactions among these elements:
1. Dihydroxyacetone phosphate + NADH => Glycerol 3-phosphate + NAD; catalysed by Glycerol-3-phosphate dehydrogenase [NAD(+)], cytoplasmic (Gpd1)
2. LysoPA(18:0/0:0) + Osbondoyl-CoA => PA(18:0/22:5(4Z,7Z,10Z,13Z,16Z)) + Coenzyme A; catalysed by 1-Acyl-sn-glycerol-3-phosphate acyltransferase epsilon (Agpat5)
3. Cytidine triphosphate + PA(18:0/22:5(4Z,7Z,10Z,13Z,16Z)) => Pyrophosphate + CDP-DG(18:0/22:5(4Z,7Z,10Z,13Z,16Z)); catalysed by Phosphatidate cytidylyltransferase 2 (Cds2)
4. CDP-DG(18:0/22:5(4Z,7Z,10Z,13Z,16Z)) + Glycerol 3-phosphate => PGP(18:0/22:5(4Z,7Z,10Z,13Z,16Z)) + Cytidine monophosphate; catalysed by CDP-diacylglycerol--glycerol-3-phosphate 3-phosphatidyltransferase, mitochondrial (Pgs1)

Proteins:
Glycerol-3-phosphate dehydrogenase [NAD(+)], cytoplasmic (Gpd1, P13707); Glycerol-3-phosphate dehydrogenase [NAD(+)], cytoplasmic (Gpd1, Q5DTS5); 1-Acyl-sn-glycerol-3-phosphate acyltransferase epsilon (Agpat5, Q9D1E8); 1-acyl-sn-glycerol-3-phosphate acyltransferase epsilon (Agpat5, Q8CGN6); Phosphatidate cytidylyltransferase 2 (Cds2, Q99L43); Phosphatidate cytidylyltransferase 2 (Cds2, Q6NSU1); CDP-diacylglycerol--glycerol-3-phosphate 3-phosphatidyltransferase, mitochondrial (Pgs1, Q8BHF7); CDP-diacylglycerol--glycerol-3-phosphate 3-phosphatidyltransferase, mitochondrial (Pgs1, Q8R4R7); Phosphatidylglycerophosphatase and protein-tyrosine phosphatase 1 (Ptpmt1, Q66GT5); Phosphatidylglycerophosphatase and protein-tyrosine phosphatase 1 (Ptpmt1, Q9D622); Glycerol-3-phosphate acyltransferase; Cardiolipin synthase

Genes in the diagram:
Gpam, Crls1

Metabolites:
CDP-DG(18:0/22:5(4Z,7Z,10Z,13Z,16Z)); Coenzyme A; Cytidine monophosphate; Cytidine triphosphate; Dihydroxyacetone phosphate; Glycerol 3-phosphate; Heptadecanoyl-CoA; Hydrogen Ion; LysoPA(18:0/0:0); NAD; NADH; Osbondoyl-CoA; PA(18:0/22:5(4Z,7Z,10Z,13Z,16Z)); PG(16:0/16:0); PGP(18:0/22:5(4Z,7Z,10Z,13Z,16Z)); Phosphate; Pyrophosphate; Water

References:
PMID 3027100, PMID 3755721, PMID 3015943, PMID 1721057, PMID 16682971, PMID 16141072